1502943.3 (emmamglass/ProbioticsAndWomensHealth), a genome-scale metabolic model of Veillonella seminalis: subsystems with one or two reactions
The model file names no subsystems; reactions are grouped by the subsystem or pathway that their identifiers have in BiGG, VMH, KEGG or MetaCyc, so a group may be only a fragment of its pathway.
Identifiers like lmoi:VV02_08280 are KEGG genes, often of other species, which seem to stand in for this genome's matching genes.

Caprolactam degradation
1. epsilon-Caprolactone lactonohydrolase, EC 3.1.1.-, 3.1.1.17
   2-Oxepanone + H2O => 6-Hydroxyhexanoate + H+  (cytosol)
   Genes: lmoi:VV02_08280 or lmoi:VV02_16325
2. N-cyclohexylformamide hydro-lyase, EC 4.2.1.103
   N-Cyclohexylformamide + H+ <=> Cyclohexyl isocyanide + H2O  (cytosol)
   Genes: htr:EPV75_06285

Taurine and hypotaurine metabolism
1. Acetyl-Coa:Phosphate Acetyltransferase, EC 2.3.1.8
   Phosphate + Acetyl-CoA <=> CoA + Acetylphosphate  (cytosol)
   Genes: rtg:NCTC13098_06494 or vrm:44547418_01814
2. Acetate Kinase (Ec:2.7.2.1), EC 2.7.2.15
   ATP + Acetate <=> ADP + Acetylphosphate  (cytosol)
   Genes: vrm:44547418_01313 or achr:C2U31_11105

Fluorobenzoate degradation
1. 5-fluoromuconolactone lactonohydrolase, EC 3.1.1.45
   5-Fluoromuconolactone + H2O <=> F- + 2 H+ + Maleylacetate  (cytosol)
   Genes: llu:AKJ09_01258
2. 4-fluoromuconolactone lactonohydrolase, EC 3.1.1.45
   4-Fluoromuconolactone + H2O <=> 2 H+ + F- + Maleylacetate  (cytosol)
   Genes: llu:AKJ09_01258

Toluene degradation
1. Dienelactone Hydrolase, EC 3.1.1.45
   2-Chloro-5-methyl-cis-dienelactone + H2O <=> 2-Chloro-5-methylmaleylacetate + H+  (cytosol)
   Genes: llu:AKJ09_01258
2. Dienelactone Hydrolase, EC 3.1.1.45
   3-Chloro-2-methylmaleylacetate + H+ => 3-Chloro-2-methyldienelactone + H2O  (cytosol)
   Genes: llu:AKJ09_01258

citrate lyase activation
1. Atp:3'-Dephospho-Coa 5-Triphosphoribosyltransferase, EC 2.4.2.52, 2.7.8.25
   Dephospho-CoA + ATP <=> 2'-(5''-triphosphoribosyl)-3'-dephospho-CoA + Adenine  (cytosol)
   Genes: puf:UFO1_3007 or cbol:CGC65_27485 or auh:AWM75_07060

Styrene degradation
1. Acrylamidase, EC 3.5.1.4
   Acrylamide + H2O => Acrylate + NH3  (cytosol)
   Genes: vei:Veis_0353 or lagg:B0E33_10030
2. rxn03704, EC 1.13.11.2
   3-Vinylcatechol + O2 => 2-Hydroxy-6-oxoocta-2,4,7-trienoate + H+  (cytosol)
   Genes: hyz:AXW84_08185

Biosynthesis of unsaturated fatty acids
1. rxn07573, EC 1.1.1.-
   3-Oxostearoyl-CoA + NADPH + H+ <=> 3-Hydroxystearoyl-CoA + NADP  (cytosol)
   Genes: vat:B7L28_03370

superpathway of seleno-compound metabolism
1. O3-Acetyl-L-serine acetate-lyase (adding hydrogen sulfide), EC 2.5.1.47
   Selenide + O-Acetyl-L-serine <=> Selenocysteine + Acetate  (cytosol)
   Genes: vdn:NCTC11831_00137 or pfla:Pflav_073950

unsaturated, even numbered fatty acid beta-oxidation
1. Atech2, EC 4.2.1.119, 4.2.1.17, 4.2.1.55
   3-Hydroxybutanoyl-CoA <=> H2O + Crotonyl-CoA  (cytosol)
   Genes: dex:HWD60_13890

Butirosin and neomycin biosynthesis
1. FMN reductase, EC 1.5.1.-, 1.5.1.29, 1.5.1.38
   FMN + NADPH + H+ <=> FMNH2 + NADP  (cytosol)
   Genes: spoa:EQM13_06380 or vte:BHY08_05990

glycerol degradation V
1. Phosphoenolpyruvate:glycerone phosphotransferase, EC 2.7.1.121
   Glycerone + Phosphoenolpyruvate => Pyruvate + Glycerone-phosphate  (cytosol)
   Genes: amyc:CU254_31160 or tpro:Ga0080559_TMP3676

molybdenum cofactor biosynthesis
1. ATP:molybdopterin adenylyltransferase, EC 2.7.7.75
   Molybdopterin + ATP <=> 5'-O-{[({[(5aR,8R,9aR)-2-amino-4-oxo-6-sulfanyl-7-sulfido-3,5,5a,8,9a,10-hexahydro-4H-pyrano[3,2-g]pteridin-8-yl]methoxy}phosphinato)oxy]phosphinato}adenosine + PPi  (cytosol)
   Genes: vat:B7L28_02450 or toc:Toce_0276 or rpne:NCTC8284_03738
2. Adenylyl-Molybdopterin:Molybdate Molybdate Transferase (Amp-Forming), EC 2.10.1.1
   Molybdate + H+ + 5'-O-{[({[(5aR,8R,9aR)-2-amino-4-oxo-6-sulfanyl-7-sulfido-3,5,5a,8,9a,10-hexahydro-4H-pyrano[3,2-g]pteridin-8-yl]methoxy}phosphinato)oxy]phosphinato}adenosine <=> Mo-molybdopterin + H2O + AMP  (cytosol)
   Genes: aai:AARI_04680 or med:MELS_0610 or iva:Isova_2221

Streptomycin biosynthesis
1. Hexokinase, EC 2.7.1.1, 2.7.1.2
   D-Glucose + ATP <=> ADP + H+ + D-glucose-6-phosphate  (cytosol)
   Genes: bcoh:BC6307_10380
2. Dtdp-Glucose 4,6-Dehydratase, EC 4.2.1.46
   dTDPglucose => dTDP-4-oxo-6-deoxy-D-glucose + H2O  (cytosol)
   Genes: cct:CC1_04010

Chloroalkane and chloroalkene degradation
1. Reduced Ferredoxin:Acetylene Oxidoreductase (Atp-Hydrolysing), EC 1.18.6.1
   Ethyne + H2O + ATP + H+ + Reducedferredoxin <=> Ethylene + ADP + Phosphate + Oxidizedferredoxin  (cytosol)
   Genes: geo:Geob_2455 or pfac:PFJ30894_01790 or cah:CAETHG_0368 or sted:SPTER_25470 or cce:Ccel_1614
2. cis-3-Chloro-2-propene-1-ol:NAD+ oxidoreductase, EC 1.1.1.1
   cis-3-Chloro-2-propene-1-ol + NAD <=> cis-3-Chloroallyl aldehyde + NADH + H+  (cytosol)
   Genes: vsc:VSVS12_03338

Naphthalene degradation
1. Alcohol:Nad+ Oxidoreductase, EC 1.1.1.1
   (2-Naphthyl)methanol + NAD <=> 2-Naphthaldehyde + NADH + H+  (cytosol)
   Genes: vsc:VSVS12_03338
2. 1-Hydroxymethylnaphthalene:Nad+ Oxidoreductase, EC 1.1.1.1
   1-Naphthalenemethanol + NAD <=> 1-Naphthaldehyde + NADH + H+  (cytosol)
   Genes: vsc:VSVS12_03338

Kdo transfer to lipid IVA III (Chlamydia)
1. Cmp-3-Deoxy-D-Manno-Oct-2-Ulosonate:(Kdo)2-Lipid Iva 3-Deoxy-D-Manno-Oct-2-Ulosonate Transferase [(2->8) Glycosidic Bond-Forming], EC 2.4.99.14
   CMP-KDO + kdo2-lipid iva <=> Kdo3-lipid IVA + CMP + H+  (cytosol)
   Genes: vat:B7L28_02790 or hhl:Halha_2401 or hor:Hore_18890

Biosynthesis of ansamycins
1. 1-deoxy-1-imino-D-erythrose 4-phosphate synthase, EC 2.2.1.1
   Aminofructose 6-phosphate + ribose-5-phosphate <=> Iminoerythrose 4-phosphate + Sedoheptulose7-phosphate  (cytosol)
   Genes: vdn:NCTC11831_01145 or vdn:NCTC11831_01146

cyanate degradation
1. Carbonic acid hydro-lyase, EC 4.2.1.1
   H2CO3 + H+ <=> H2O + CO2  (cytosol)
   Genes: aza:AZKH_0511 or mep:MPQ_0512 or vpr:Vpar_1311

Aminoacyl-tRNA biosynthesis
1. Glu-Trna(Gln):L-Glutamine Amido-Ligase(Adp-Forming), EC 6.3.5.7
   Glu-tRNA(Gln) + H2O + ATP + L-Glutamine <=> Gln-tRNA(Gln) + ADP + Phosphate + L-Glutamate + H+  (cytosol)
   Genes: vrm:44547418_01007 or vpr:Vpar_0998 or vpr:Vpar_0997 or meye:TL18_03375
2. Asp-tRNA(Asn):L-glutamine amido-ligase (ADP-forming), EC 6.3.5.6
   Asn-tRNA(Asn) + ADP + Phosphate + L-Glutamate + 2 H+ <=> Asp-tRNA(Asn) + H2O + ATP + L-Glutamine  (cytosol)
   Genes: vrm:44547418_01007 or vpr:Vpar_0998 or vpr:Vpar_0997

superpathway of (Kdo)2-lipid A biosynthesis
1. D-Arabinose-5-Phosphate Aldose-Ketose-Isomerase, EC 5.3.1.13
   D-Ribulose5-phosphate <=> D-Arabinose5-phosphate  (cytosol)
   Genes: vrm:44547418_00565 or reo:HUE58_06690

Glycosphingolipid biosynthesis - ganglio series
1. N-Acetyl-D-galactosaminyl-(N-acetylneuraminyl)-D-galactosyl-D- glucosylceramide N-acetylhexosaminohydrolase, EC 3.2.1.52
   GM2 + H2O <=> N-Acetyl-beta-D-galactosamine + GM3  (cytosol)
   Genes: gdj:Gdia_1396

S-methyl-5'-thioadenosine degradation III
1. S-Methyl-5'-Thioadenosine Amidohydrolase, EC 3.5.4.31
   H2O + H+ + 5-Methylthioadenosine <=> 5'-Deoxy-5'-methylthioinosine + NH3  (cytosol)
   Genes: vdn:NCTC11831_01001

Sphingolipid metabolism
1. Sulfatide sulfohydrolase, EC 3.1.6.1, 3.1.6.8
   Sulfatide + H2O <=> Cerebroside + Sulfate + H+  (cytosol)
   Genes: vir:X953_15095

Arachidonic acid metabolism
1. Glutathione: 15-HPETE oxidoreductase, EC 1.11.1.9
   15(S)-HPETE + 2 GSH => Oxidized glutathione + 15(S)-HETE + H2O  (cytosol)
   Genes: vrm:44547418_01810
2. Glutathione: 5-HPETE oxidoreductase, EC 1.11.1.9
   5(S)-HPETE + 2 GSH => 5-HETE + H2O + Oxidized glutathione  (cytosol)
   Genes: vrm:44547418_01810

Steroid degradation
1. Androsta-1,4-Diene-3,17-Dione,Nadh:Oxygen Oxidoreductase (9Alpha-Hydroxylating), EC 1.14.13.142
   1,4-Androstadiene-3,17-dione + NADH + O2 + H+ => 9alpha-Hydroxyandrosta-1,4-diene-3,17-dione + H2O + NAD  (cytosol)
   Genes: gmr:GmarT_59890

ribose phosphorylation
1. D-Ribose Pyranase, EC 5.-.-.-, 5.4.99.-, 5.4.99.62
   Ribose <=> beta-D-Ribofuranose  (cytosol)
   Genes: vpr:Vpar_0108

D-Arginine and D-ornithine metabolism
1. D-Arginine:2-oxoglutarate aminotransferase, EC 2.6.1.21
   D-Arginine + 2-Oxo acid <=> 2-Oxo-5-guanidinopentanoate + D-Amino acid  (cytosol)
   Genes: vrm:44547418_00438
2. D-Ornithine:2-oxoglutarate aminotransferase, EC 2.6.1.21
   D-Ornithine + 2-Oxo acid <=> 2-Oxo-5-aminovalerate + D-Amino acid  (cytosol)
   Genes: vrm:44547418_00438

Lysine degradation
1. D-Lysine:2-oxocarboxylate aminotransferase, EC 2.6.1.21
   D-Lysine + 2-Oxo acid <=> 2-Oxo-6-aminocaproate + D-Amino acid  (cytosol)
   Genes: vrm:44547418_00438

Flavone and flavonol biosynthesis
1. beta-D-glucuronoside glucuronosohydrolase, EC 3.2.1.31
   Luteolin 7-O-[beta-D-glucuronosyl-(1->2)-beta-D-glucuronide]-4'-O-beta-D- glucuronide + H2O <=> Luteolin 7-O-beta-D-diglucuronide + beta-D-Glucuronic acid  (cytosol)
   Genes: lrg:LRHM_0050

enterobacterial common antigen biosynthesis
1. Udp-N-Acetyl-D-Glucosamine:Undecaprenyl-Phosphate N-Acetyl-D-Glucosamine Phosphotransferase, EC 2.7.8.33
   UDP-N-acetylglucosamine + Undecaprenylphosphate <=> Undecaprenyl diphospho N-acetyl-glucosamine + UMP  (cytosol)
   Genes: vat:B7L28_07875

pyruvate fermentation to acetate and lactate I
1. Pyruvate Dehydrogenase, EC 1.2.1.-, 1.2.1.M10, 1.2.4.1
   NAD + CoA + Pyruvate <=> NADH + CO2 + Acetyl-CoA  (cytosol)
   Genes: tpe:Tpen_1824 or tte:TTE1674

superpathway of cytosolic glycolysis (plants), pyruvate dehydrogenase and TCA cycle
1. 2-Oxoglutarate dehydrogenase complex, EC 1.2.1.M9, 1.2.4.2, 1.8.1.4
   NAD + CoA + 2-Oxoglutarate <=> NADH + CO2 + Succinyl-CoA  (cytosol)
   Genes: tpe:Tpen_1824 or tte:TTE1674

Phenylpropanoid biosynthesis
1. S-Adenosyl-L-Methionine:Caffeoyl-Coa 3-O-Methyltransferase, EC 2.1.1.104
   5-Hydroxyferuloyl-CoA + S-Adenosyl-L-methionine <=> Sinapoyl-CoA + S-Adenosyl-homocysteine + H+  (cytosol)
   Genes: bce:BC4378

Phosphonate and phosphinate metabolism
1. acetyl-CoA:demethylphosphinothricin N-acetyltransferase, EC 2.3.1.-, 2.3.1.183
   Demethylphosphinothricin + Acetyl-CoA <=> N-Adpt + CoA + H+  (cytosol)
   Genes: strc:AA958_19955

Ascorbate and aldarate metabolism
1. L-ascorbate 6-phosphate lactonase, EC 3.1.1.-
   L-Ascorbate 6-phosphate + H2O <=> 3-keto-L-gulonate-6-phosphate  (cytosol)
   Genes: obj:EIO64_08655

iron reduction and absorption
1. RXN-9458.ce
   2 Fe2+ [extracellular] <=> 2 Fe2+ [cytosol]

L-lysine biosynthesis I
1. L-Aspartate-4-Semialdehyde Hydro-Lyase (Adding Pyruvate And Cyclizing), EC 4.2.1.52
   Pyruvate + L-Aspartate4-semialdehyde => Dihydrodipicolinate + 2 H2O + H+  (cytosol)

pyoverdine I biosynthesis
1. RXN-11126
   2 N5-formyl-N5-hydroxy-L-ornithine + L-2,4-Diaminobutyrate + L-Glutamate + L-Lysine + L-Arginine + 2 L-Serine + L-Tyrosine + 2 L-Threonine <=> ferribactin + 12 H2O  (cytosol)
2. rxn42091_c
   11 ATP + L-Glutamate + L-Lysine + L-Arginine + 2 L-Serine + L-Tyrosine + 2 L-Threonine + L-2,4-Diaminobutyrate + 2 N5-formyl-N5-hydroxy-L-ornithine <=> H2O + 11 PPi + 11 AMP + 22 H+ + ferribactin  (cytosol)

capsaicin biosynthesis
1. rxn41088_c
   Isobutyryl-CoA + 9 NADPH + 8 H+ + 2 Malonyl-acyl-carrierprotein- <=> (E)-8-methyl-6-nonenoate + 5 H2O + 9 NADP + CoA + 2 ACP  (cytosol)
2. RXN-8926
   3 H2O + H+ + Isobutyryl-CoA + 2 Malonyl-acyl-carrierprotein- <=> 4 O2 + CoA + 2 ACP + (E)-8-methyl-6-nonenoate  (cytosol)

L-methionine biosynthesis IV (archaea)
1. rxn41427_c, EC 2.8.1.m
   3 H+ + H2S + L-Aspartate4-semialdehyde + 2 Reduced-ferredoxins <=> H2O + Homocysteine + 2 Oxidized-ferredoxins  (cytosol)

1,3-propanediol biosynthesis (engineered)
1. D-glucose transport in via proton symport
   D-Glucose [extracellular] + H+ [extracellular] <=> D-Glucose [cytosol] + H+ [cytosol]

nitrogen fixation I (ferredoxin)
1. NITROGENASE-RXN, EC 1.18.6.1
   16 H2O + 16 ATP + N2 + 8 Reduced-ferredoxins <=> 16 ADP + 16 Phosphate + 2 NH3 + 6 H+ + H2 + 8 Oxidized-ferredoxins  (cytosol)